Pathway: Vitamin B6 metabolism - Wolbachia endosymbiont of Listronotus oregonensis
KEGG pathway welo00750
Organism: Wolbachia endosymbiont of Listronotus oregonensis (Prokaryotes > Bacteria > Alphaproteobacteria > Wolbachia)
The steps and any description are KEGG's general ones. This genome's genes are matched to them by orthology.
Class: Metabolism > Metabolism of cofactors and vitamins

[Reactions]
- 3-Amino-2-oxopropyl phosphate => Pyridoxine phosphate. 3-Amino-2-oxopropyl phosphate + 1-Deoxy-D-xylulose 5-phosphate <=> Pyridoxine phosphate + Orthophosphate + 2 H2O (R05838, EC 2.6.99.2). Catalysed by pyridoxine 5-phosphate synthase: NMD99_00370.
- Pyridoxine phosphate => Pyridoxal phosphate. Pyridoxine phosphate + Oxygen <=> Hydrogen peroxide + Pyridoxal phosphate (R00278, EC 1.4.3.5). Catalysed by pyridoxamine 5'-phosphate oxidase: pdxH (NMD99_06580).
- Pyridoxine <=> Pyridoxal. Pyridoxine + Oxygen <=> Pyridoxal + Hydrogen peroxide (R01711, EC 1.4.3.5). Catalysed by pyridoxamine 5'-phosphate oxidase: pdxH.
- Pyridoxamine phosphate => Pyridoxal phosphate. Pyridoxamine phosphate + H2O + Oxygen <=> Pyridoxal phosphate + Ammonia + Hydrogen peroxide (R00277, EC 1.4.3.5). Catalysed by pyridoxamine 5'-phosphate oxidase: pdxH.
- Pyridoxamine <=> Pyridoxal. Pyridoxamine + H2O + Oxygen <=> Pyridoxal + Ammonia + Hydrogen peroxide (R01710, EC 1.4.3.5). Catalysed by pyridoxamine 5'-phosphate oxidase: pdxH.
